ecModel_batch (SysBioChalmers/EnzymeConstrained_humanModels): Metabolism of other amino acids
Organism: Homo sapiens
22 reactions and 7 genes.

reaction | equation | compartment | EC | gene rule | PMID
arm_HMR_7128: (arm) | ATP + H+ + selenate → pmet_HMR_7128 | cytosol | - | PAPSS1 or PAPSS2 | -
HMR_7128No1: (No1) | 6.3131e-05 prot_O43252 [extracellular] + pmet_HMR_7128 [cytosol] → adenylylselenate [cytosol] + PPi [cytosol] | several | - | PAPSS1 | -
arm_HMR_7129: (arm) | adenylylselenate + ATP → pmet_HMR_7129 | cytosol | - | PAPSS1 or PAPSS2 | -
HMR_7129No1: (No1) | 6.3131e-05 prot_O43252 [extracellular] + pmet_HMR_7129 [cytosol] → 3-phosphoadenylylselenate [cytosol] + ADP [cytosol] + H+ [cytosol] | several | - | PAPSS1 | -
HMR_7130 | 3-phosphoadenylylselenate + NADPH → H+ + NADP+ + PAP + selenite | cytosol | - | - | -
arm_HMR_7131: (arm) | 4 H+ + 3 NADPH + selenite → pmet_HMR_7131 | cytosol | - | TXNRD2 or TXNRD3 or TXNRD1 | -
HMR_7131No1: (No1) | 2.5025e-05 prot_Q9NNW7 [extracellular] + pmet_HMR_7131 [cytosol] → 3 H2O [cytosol] + 3 NADP+ [cytosol] + selenide [cytosol] | several | - | TXNRD2 | -
HMR_7133No1: (No1) | alanine [cytosol] + H+ [cytosol] + pyridoxal-phosphate [cytosol] + selenide [cytosol] + 6.0386e-06 prot_Q96I15 [extracellular] → pyridoxine-phosphate [cytosol] + selenocysteine [cytosol] | several | - | SCLY | -
HMR_7133_REVNo1: (reversible) (No1) | pyridoxine-phosphate [cytosol] + selenocysteine [cytosol] + 6.0386e-06 prot_Q96I15 [extracellular] → alanine [cytosol] + H+ [cytosol] + pyridoxal-phosphate [cytosol] + selenide [cytosol] | several | - | SCLY | -
arm_HMR_7131_REV: (reversible) (arm) | 3 H2O + 3 NADP+ + selenide → pmet_HMR_7131_REV | cytosol | - | TXNRD2 or TXNRD3 or TXNRD1 | -
HMR_7131_REVNo1: (reversible) (No1) | 5.9647e-06 prot_Q9NNW7 [extracellular] + pmet_HMR_7131_REV [cytosol] → 4 H+ [cytosol] + 3 NADPH [cytosol] + selenite [cytosol] | several | - | TXNRD2 | -
HMR_7131_REVNo2: (reversible) (No2) | 5.9647e-06 prot_Q86VQ6 [extracellular] + pmet_HMR_7131_REV [cytosol] → 4 H+ [cytosol] + 3 NADPH [cytosol] + selenite [cytosol] | several | - | TXNRD3 | -
HMR_7131_REVNo3: (reversible) (No3) | 5.9647e-06 prot_Q16881 [extracellular] + pmet_HMR_7131_REV [cytosol] → 4 H+ [cytosol] + 3 NADPH [cytosol] + selenite [cytosol] | several | - | TXNRD1 | -
HMR_7140_REV: (reversible) | SAM + selenocysteine → H+ + SAH + se-methyl-L-selenocysteine | cytosol | 2.1.1.9 | - | -
HMR_7140 | H+ + SAH + se-methyl-L-selenocysteine → SAM + selenocysteine | cytosol | 2.1.1.9 | - | -
HMR_7141No1: (No1) | H2O [cytosol] + se-methyl-L-selenocysteine [cytosol] + 6.0386e-06 prot_Q96I15 [extracellular] → H+ [cytosol] + methaneselenol [cytosol] + NH3 [cytosol] + pyruvate [cytosol] | several | - | SCLY | -
HMR_7137_REVNo1: (reversible) (No1) | 2-oxobutyrate [cytosol] + H+ [cytosol] + methaneselenol [cytosol] + NH3 [cytosol] + 3.7037e-05 prot_P32929 [extracellular] → H2O [cytosol] + selenomethionine [cytosol] | several | - | CTH | -
HMR_7137No1: (No1) | H2O [cytosol] + selenomethionine [cytosol] + 3.7037e-05 prot_P32929 [extracellular] → 2-oxobutyrate [cytosol] + H+ [cytosol] + methaneselenol [cytosol] + NH3 [cytosol] | several | - | CTH | -
HMR_7131No2: (No2) | 2.5025e-05 prot_Q86VQ6 [extracellular] + pmet_HMR_7131 [cytosol] → 3 H2O [cytosol] + 3 NADP+ [cytosol] + selenide [cytosol] | several | - | TXNRD3 | -
HMR_7131No3: (No3) | 2.5025e-05 prot_Q16881 [extracellular] + pmet_HMR_7131 [cytosol] → 3 H2O [cytosol] + 3 NADP+ [cytosol] + selenide [cytosol] | several | - | TXNRD1 | -
HMR_7129No2: (No2) | 6.3131e-05 prot_O95340 [extracellular] + pmet_HMR_7129 [cytosol] → 3-phosphoadenylylselenate [cytosol] + ADP [cytosol] + H+ [cytosol] | several | - | PAPSS2 | -
HMR_7128No2: (No2) | 6.3131e-05 prot_O95340 [extracellular] + pmet_HMR_7128 [cytosol] → adenylylselenate [cytosol] + PPi [cytosol] | several | - | PAPSS2 | -

Genes: PAPSS1, PAPSS2, TXNRD2, TXNRD3, TXNRD1, SCLY, CTH